NAD Metabolism in an organism or community that the file does not name
Subsystem of ZS_bin_18_pep (JianfengLiu1/Biohydrogen_GEMs_iMeta), a genome-scale metabolic model of an organism or community that the file does not name. It holds 3 reactions and 2 genes.
The model file names no subsystems; reactions are grouped by the subsystem or pathway that their identifiers have in BiGG, VMH, KEGG or MetaCyc, so a group may be only a fragment of its pathway.

- ATP + Deamino-NAD+ + L-Glutamine + H2O => AMP + L-Glutamate + H+ + NAD+ + Diphosphate in the cytosol. Nicotinate-mononucleotide adenylyltransferase (EC 6.3.5.1), encoded by ZS_bin_18_GM000221. Rhea 24384, 24385; KEGG R00257; MetaNetX MNXR97678.
- H2O + Nicotinate D-ribonucleotide => Nicotinate D-ribonucleoside + Phosphate in the cytosol. 5'-nucleotidase (EC 3.1.3.-, 3.1.3.5), no gene assigned. Rhea 30935, 30936; KEGG R03346; MetaNetX MNXR102027.
- Phosphate + N Ribosylnicotinamide <=> H+ + Nicotinamide + Alpha-D-Ribose 1-phosphate in the cytosol. Purine nucleoside phosphorylase (EC 2.4.2.1), encoded by ZS_bin_18_GM000556. KEGG R02294; MetaNetX MNXR103048.